# De Novo Triacylglycerol Biosynthesis TG(22:0/20:4(5Z,8Z,11Z,14Z)/20:3(5Z,8Z,11Z)) (PW155081)

Organism: Bos taurus
Category: Metabolic
Propagated by homology from PW020734

## Description
A triglyceride (TG, triacylglycerol, TAG, or triacylglyceride) is an ester derived from glycerol and three fatty acids. Triglycerides are the main constituents of body fat in humans and other animals, as well as vegetable fat. They are also present in the blood to enable the bidirectional transference of adipose fat and blood glucose from the liver, and are a major component of human skin oils. (Wikipedia) De novo biosynthesis of triglycerides is also known as the phosphatidic acid pathway, and it is mainly associated with the liver and adipose tissue. All membrane-localized enzymes are coloured dark green in the image. First, dihydroxyacetone phosphate (or glycerone phosphate) from glycolysis is used by the cytosolic enzyme glycerol-3-phosphate dehydrogenase [NAD(+)] to synthesize sn-glycerol 3-phosphate. Second, the mitochondrial outer membrane enzyme glycerol-3-phosphate acyltransferase esterifies an acyl-group to the sn-1 position of sn-glycerol 3-phosphate to form 1-acyl-sn-glycerol 3-phosphate (lysophosphatidic acid or LPA). The next three steps are localized to the endoplasmic reticulum membrane. The enzyme 1-acyl-sn-glycerol-3-phosphate acyltransferase converts LPA into phosphatidic acid (1,2-diacyl-sn-glycerol 3-phosphate) by esterifying an acyl-group to the sn-2 position of the glycerol backbone. Next, magnesium-dependent phosphatidate phosphatase catalyzes the conversion of phosphatidic acid into diacylglycerol. Last, the enzyme diacylglycerol O-acyltransferase synthesizes triacylglycerol from diacylglycerol and a fatty acyl-CoA.

## Proteins
Glycerol-3-phosphate dehydrogenase [NAD(+)], cytoplasmic (GPD1, Q5EA88)

## Metabolites
Arachidonyl-CoA; Coenzyme A; DG(22:0/20:4(5Z,8Z,11Z,14Z)/0:0); Dihydroxyacetone phosphate; Docosanoyl-CoA; Glycerol 3-phosphate; Hydrogen Ion; LysoPA(22:0/0:0); Meadoyl-CoA; NAD; NADH; PA(22:0/20:4(5Z,8Z,11Z,14Z)); Phosphate; TG(22:0/20:4(5Z,8Z,11Z,14Z)/20:3(5Z,8Z,11Z)); Water

## Reactions among these elements
1. Dihydroxyacetone phosphate + NADH => Glycerol 3-phosphate + NAD; catalyst: Glycerol-3-phosphate dehydrogenase [NAD(+)], cytoplasmic (GPD1)
2. Docosanoyl-CoA + Glycerol 3-phosphate => Coenzyme A + LysoPA(22:0/0:0); catalyst: Glycerol-3-phosphate acyltransferase (GNPAT)
3. LysoPA(22:0/0:0) + Arachidonyl-CoA => Coenzyme A + PA(22:0/20:4(5Z,8Z,11Z,14Z)); catalyst: 1-Acyl-sn-glycerol-3-phosphate acyltransferase
4. PA(22:0/20:4(5Z,8Z,11Z,14Z)) + Water => DG(22:0/20:4(5Z,8Z,11Z,14Z)/0:0) + Phosphate; catalyst: Phosphatidate phosphatase
5. DG(22:0/20:4(5Z,8Z,11Z,14Z)/0:0) + Meadoyl-CoA => TG(22:0/20:4(5Z,8Z,11Z,14Z)/20:3(5Z,8Z,11Z)) + Coenzyme A; catalyst: Diacylglycerol O-acyltransferase